376_genome (pavan-kumar-s/community_modelling): acrylate degradation II
Organism: an organism or community that the file does not name
3 reactions and 1 gene.

1. Propanoate:CoA ligase (AMP-forming) (rxn00674_c0), EC 6.2.1.17
   ATP + CoA + Propionate => H+ + AMP + PPi + Propionyl-CoA  (cytosol)
   Genes: NODE_1_1342988_1341354
   KEGG R00925; MetaNetX MNXR106753

2. ATP:propanoate adenylyltransferase (rxn00986_c0), EC 6.2.1.17
   ATP + Propionate => PPi + Propionyladenylate  (cytosol)
   Genes: NODE_1_1342988_1341354
   KEGG R01354; MetaNetX MNXR106947

3. Propionyladenylate:CoA propionyltransferase (rxn00675_c0), EC 6.2.1.17
   CoA + Propionyladenylate => H+ + AMP + Propionyl-CoA  (cytosol)
   Genes: NODE_1_1342988_1341354
   KEGG R00926; MetaNetX MNXR106754